# Degradation of aromatic compounds - Oncorhynchus clarkii lewisi (westslope cutthroat trout)
KEGG pathway ocla01220
Organism: Oncorhynchus clarkii lewisi (westslope cutthroat trout) (Eukaryotes > Animals > Fishes > other Teleostei)
Projected from a reference pathway through KEGG orthologs, so not all of it need apply to this organism.
Class: Pathway map

## Reactions
epsilon-Caprolactone => 6-Hydroxyhexanoic acid. epsilon-Caprolactone + H2O <=> 6-Hydroxyhexanoic acid (R03751, EC 3.1.1.17). Catalysed by gluconolactonase: rgn (139412815).
6-Hydroxyhexanoic acid => Adipate semialdehyde. 6-Hydroxyhexanoic acid + NADP+ <=> Adipate semialdehyde + NADPH + H+ (R05231, EC 1.1.1.2). Catalysed by alcohol dehydrogenase (NADP+): 139389477, akr1a1b (139406779), 139410255.
1-Hydroxymethylnaphthalene => 1-Naphthaldehyde. 1-Hydroxymethylnaphthalene + NAD+ <=> 1-Naphthaldehyde + NADH + H+ (R06917, EC 1.1.1.1). Catalysed by S-(hydroxymethyl)glutathione dehydrogenase / alcohol dehydrogenase: 139366351, 139375130.
(2-Naphthyl)methanol => 2-Naphthaldehyde. (2-Naphthyl)methanol + NAD+ <=> 2-Naphthaldehyde + NADH + H+ (R06927, EC 1.1.1.1). Catalysed by S-(hydroxymethyl)glutathione dehydrogenase / alcohol dehydrogenase: 139366351, 139375130.
